# Degradation of aromatic compounds - Erythrobacter sp. SDW2
KEGG pathway erys01220
Organism: Erythrobacter sp. SDW2 (Prokaryotes > Bacteria > Alphaproteobacteria > Erythrobacter)
Derived from the reference map by orthology, which does not show that the pathway is active here.
Only part of this genome's gene assignments is listed here.
Class: Pathway map

Reactions
  trans-Cinnamate => cis-3-(3-Carboxyethenyl)-3,5-cyclohexadiene-1,2-diol. trans-Cinnamate + Oxygen + NADH + H+ <=> cis-3-(3-Carboxyethenyl)-3,5-cyclohexadiene-1,2-diol + NAD+ (R06783, EC 1.14.12.19). Catalysed by 3-phenylpropionate/trans-cinnamate dioxygenase ferredoxin reductase component: LY632_02045.
  Phenylpropanoate => cis-3-(Carboxy-ethyl)-3,5-cyclo-hexadiene-1,2-diol. Phenylpropanoate + Oxygen + NADH + H+ <=> cis-3-(Carboxy-ethyl)-3,5-cyclo-hexadiene-1,2-diol + NAD+ (R06782, EC 1.14.12.19). Catalysed by 3-phenylpropionate/trans-cinnamate dioxygenase ferredoxin reductase component: LY632_02045.
  1-Hydroxymethylnaphthalene => 1-Naphthaldehyde. 1-Hydroxymethylnaphthalene + NAD+ <=> 1-Naphthaldehyde + NADH + H+ (R06917, EC 1.1.1.1). Catalysed by S-(hydroxymethyl)glutathione dehydrogenase / alcohol dehydrogenase: LY632_04225, LY632_04960.
  (2-Naphthyl)methanol => 2-Naphthaldehyde. (2-Naphthyl)methanol + NAD+ <=> 2-Naphthaldehyde + NADH + H+ (R06927, EC 1.1.1.1). Catalysed by S-(hydroxymethyl)glutathione dehydrogenase / alcohol dehydrogenase: LY632_04225, LY632_04960.
